# Cardiolipin Biosynthesis CL(16:1(9Z)/16:0/20:4(5Z,8Z,11Z,14Z)/16:0) (SMP0027511, PW028388)

Organism: Homo sapiens
Category: Metabolic

## Summary
Cardiolipin (CL) is an important component of the inner mitochondrial membrane where it constitutes about 20% of the total lipid composition. It is essential for the optimal function of numerous enzymes that are involved in mitochondrial energy metabolism. (Wikipedia) Cardiolipin biosynthesis occurs mainly in the mitochondria, but there also exists an alternative synthesis route for CDP-diacylglycerol that takes place in the endoplasmic reticulum. This second route may supplement this pathway. All membrane-localized enzymes are coloured dark green in the image. First, dihydroxyacetone phosphate (or glycerone phosphate) from glycolysis is used by the cytosolic enzyme glycerol-3-phosphate dehydrogenase [NAD(+)] to synthesize sn-glycerol 3-phosphate. Second, the mitochondrial outer membrane enzyme glycerol-3-phosphate acyltransferase esterifies an acyl-group to the sn-1 position of sn-glycerol 3-phosphate to form 1-acyl-sn-glycerol 3-phosphate (lysophosphatidic acid or LPA). Third, the enzyme 1-acyl-sn-glycerol-3-phosphate acyltransferase converts LPA into phosphatidic acid (PA or 1,2-diacyl-sn-glycerol 3-phosphate) by esterifying an acyl-group to the sn-2 position of the glycerol backbone. PA is then transferred to the inner mitochondrial membrane to continue cardiolipin synthesis. Fourth, magnesium-dependent phosphatidate cytidylyltransferase catalyzes the conversion of PA into CDP-diacylglycerol. Fifth, CDP-diacylglycerol--glycerol-3-phosphate 3-phosphatidyltransferase synthesizes phosphatidylglycerophosphate (PGP). Sixth, phosphatidylglycerophosphatase and protein-tyrosine phosphatase dephosphorylates PGP to form phosphatidylglycerol (PG). Last, cardiolipin synthase catalyzes the synthesis of cardiolipin by transferring a phosphatidyl group from a second CDP-diacylglycerol to PG. It requires a divalent metal cation cofactor.

## Steps
1. NADH + Dihydroxyacetone phosphate + Hydrogen Ion => NAD + Glycerol 3-phosphate; catalyst: Glycerol-3-phosphate dehydrogenase [NAD(+)], cytoplasmic (GPD1)
2. Palmitoleyl-CoA + Glycerol 3-phosphate => Coenzyme A + LPA(16:1(9Z)/0:0); catalyst: Glycerol-3-phosphate acyltransferase 1, mitochondrial (GPAM)
3. LPA(16:1(9Z)/0:0) + Palmityl-CoA => Coenzyme A + PA(16:1(9Z)/16:0); catalyst: 1-acyl-sn-glycerol-3-phosphate acyltransferase epsilon (AGPAT5)
4. Cytidine triphosphate + PA(16:1(9Z)/16:0) => CDP-DG(16:1(9Z)/16:0) + Pyrophosphate; catalyst: Phosphatidate cytidylyltransferase 2 (CDS2); EC 2.7.7.41
5. CDP-DG(16:1(9Z)/16:0) + Glycerol 3-phosphate => Cytidine monophosphate + PGP(16:1(9Z)/16:0); catalyst: CDP-diacylglycerol--glycerol-3-phosphate 3-phosphatidyltransferase, mitochondrial (PGS1); EC 2.7.8.5
6. PGP(16:1(9Z)/16:0) + Water => PG(16:1(9Z)/16:0) + Phosphate; catalyst: Phosphatidylglycerophosphatase and protein-tyrosine phosphatase 1 (PTPMT1)
7. PG(16:1(9Z)/16:0) + CDP-DG(20:4(5Z,8Z,11Z,14Z)/16:0) => Cytidine monophosphate + CL(16:1(9Z)/16:0/20:4(5Z,8Z,11Z,14Z)/16:0); catalyst: Cardiolipin synthase (CRLS1)

## Linked pathways
Glycolysis via Dihydroxyacetone phosphate

## Proteins
Phosphatidate cytidylyltransferase 2 (CDS2, O95674); Cardiolipin synthase (CRLS1, Q9UJA2); CDP-diacylglycerol--glycerol-3-phosphate 3-phosphatidyltransferase, mitochondrial (PGS1, Q32NB8); Glycerol-3-phosphate acyltransferase 1, mitochondrial (GPAM, Q9HCL2); Glycerol-3-phosphate dehydrogenase [NAD(+)], cytoplasmic (GPD1, P21695); Phosphatidylglycerophosphatase and protein-tyrosine phosphatase 1 (PTPMT1, Q8WUK0); 1-acyl-sn-glycerol-3-phosphate acyltransferase epsilon (AGPAT5, Q9NUQ2)

## Metabolites
CDP-DG(16:1(9Z)/16:0); CDP-DG(20:4(5Z,8Z,11Z,14Z)/16:0); CL(16:1(9Z)/16:0/20:4(5Z,8Z,11Z,14Z)/16:0); Coenzyme A; Cytidine monophosphate; Cytidine triphosphate; Dihydroxyacetone phosphate; Glycerol 3-phosphate; Hydrogen Ion; LPA(16:1(9Z)/0:0); NAD; NADH; PA(16:1(9Z)/16:0); PG(16:1(9Z)/16:0); PGP(16:1(9Z)/16:0); Palmitoleyl-CoA; Palmityl-CoA; Phosphate; Pyrophosphate; Water

## References
PMID 16678169, PMID 21173190, PMID 22409430, PMID 18238778, PMID 16460752, PMID 24549054, PMID 7772607, PMID 14702039, PMID 17974005